Synthesis and degradation of ketone bodies in Bacillus thuringiensis HD-789
Subsystem of Path2Models BMID000000142206, a genome-scale metabolic model of Bacillus thuringiensis HD-789. It holds 3 reactions and 5 genes.
The model assigns no subsystems; reactions are grouped by the KEGG pathway of their KEGG reaction, so a group may be only a fragment of its pathway. Arrows are two-way because the pipeline did not curate directions.

- CoA + acetoacetyl-CoA(4-) <-> 2 acetyl-CoA(4-) in the intracellular. Acetyl-CoA:acetyl-CoA C-acetyltransferase (EC 2.3.1.16, 2.3.1.9), encoded by BTF1_16175 or BTF1_18425 or BTF1_25125.
- acetoacetate + acetyl-CoA(4-) <-> (3S)-3-hydroxy-3-methylglutaryl-CoA(5-) in the intracellular. (S)-3-hydroxy-3-methylglutaryl-CoA acetoacetate-lyase (acetyl-CoA-forming) (EC 4.1.3.4), encoded by BTF1_09950.
- (R)-3-hydroxybutanoate + NAD(+) <-> H(+) + NADH(2-) + acetoacetate in the intracellular. (R)-3-Hydroxybutanoate:NAD+ oxidoreductase (EC 1.1.1.30), encoded by BTF1_18465.

Genes: BTF1_16175, BTF1_18425, BTF1_25125, BTF1_09950, BTF1_18465